KBase model GCF_001447335.1: Glycerophospholipid metabolism
Organism: Aeromonas schubertii
104 reactions and 17 genes.
The model file names no subsystems; reactions are grouped by the subsystem or pathway that their identifiers have in BiGG, VMH, KEGG or MetaCyc, so a group may be only a fragment of its pathway.

1. Lysophospholipase L1 (2-acylglycerophosphoethanolamine, n-C16:1) (periplasm), EC 3.1.1.5
   H2O + 1-Acyl-sn-glycero-3-phosphoethanolamine hexadec-9-enoyl <-> H+ + Glycerophosphoethanolamine + hexadecenoate  (cytosol)
   Genes: WL1483_RS01220

2. Lysophospholipase L2 (2-acylglycerophosphoethanolamine, n-C12:0), EC 3.1.1.5
   H2O + 2-Acyl-sn-glycero-3-phosphoethanolamine dodecanoyl <-> H+ + Glycerophosphoethanolamine + ddca  (cytosol)
   Genes: WL1483_RS01220

3. Lysophospholipase L1 (2-acylglycerophosphoethanolamine, n-C18:1) (periplasm), EC 3.1.1.5
   H2O + L-2-Lysophosphatidylethanolamine <-> H+ + Glycerophosphoethanolamine + octadecenoate  (cytosol)
   Genes: WL1483_RS01220

4. Lysophospholipase L2 (2-acylglycerophosphoethanolamine, n-C16:0), EC 3.1.1.5
   H2O + 2-Acyl-sn-glycero-3-phosphoethanolamine (n-C16:0) <-> H+ + Palmitate + Glycerophosphoethanolamine  (cytosol)
   Genes: WL1483_RS01220

5. Lysophospholipase L1 (2-acylglycerophosphotidate, n-C16:0) (periplasm), EC 3.1.1.5
   H2O + 1-hexadecanoyl-sn-glycerol 3-phosphate <-> 2 H+ + Glycerol-3-phosphate + Palmitate  (cytosol)
   Genes: WL1483_RS01220

6. Lysophospholipase L2 (2-acylglycerophosphotidate, n-C12:0), EC 3.1.1.5
   H2O + 2-dodecanoyl-sn-glycerol 3-phosphate <-> 2 H+ + Glycerol-3-phosphate + ddca  (cytosol)
   Genes: WL1483_RS01220

7. Lysophospholipase L1 (2-acylglycerophosphotidate, n-C12:0) (periplasm), EC 3.1.1.5
   H2O + 1-dodecanoyl-sn-glycerol 3-phosphate <-> H+ + Glycerol-3-phosphate + ddca  (cytosol)
   Genes: WL1483_RS01220

8. Lysophospholipase L2 (2-acylglycerophosphotidate, n-C18:1), EC 3.1.1.5
   H2O + 2-octadec-11-enoyl-sn-glycerol 3-phosphate <-> 2 H+ + Glycerol-3-phosphate + octadecenoate  (cytosol)
   Genes: WL1483_RS01220

9. Lysophospholipase L1 (2-acylglycerophosphotidate, n-C18:1) (periplasm), EC 3.1.1.5
   H2O + 1-octadec-11-enoyl-sn-glycerol 3-phosphate <-> 2 H+ + Glycerol-3-phosphate + octadecenoate  (cytosol)
   Genes: WL1483_RS01220

10. sn-Glycerol-3-phosphate:NADP+ 2-oxidoreductase, EC 1.1.1.94
   NADP + Glycerol-3-phosphate <-> NADPH + H+ + Glycerone-phosphate  (cytosol)
   Genes: WL1483_RS19560

11. sn-Glycerol-3-phosphate:NAD+ 2-oxidoreductase, EC 1.1.1.8, 1.1.1.94
   NAD + Glycerol-3-phosphate <-> NADH + H+ + Glycerone-phosphate  (cytosol)
   Genes: WL1483_RS19560

12. sn-Glycerol-3-phosphate:(acceptor) 2-oxidoreductase, EC 1.1.5.3, 1.1.99.5
   FAD + H+ + Glycerol-3-phosphate <-> Glycerone-phosphate + FADH2  (cytosol)
   Genes: WL1483_RS13175 or WL1483_RS08530 or WL1483_RS13170

13. glycerol-3-phosphate acyltransferase (C18:0), EC 2.3.1.15
   H+ + Glycerol-3-phosphate + Octadecanoyl-ACP -> ACP + 1-octadecanoyl-sn-glycerol 3-phosphate  (cytosol)
   Genes: WL1483_RS03000 and WL1483_RS10650

14. Lysophospholipase L1 (2-acylglycerophosphotidate, n-C18:0) (periplasm), EC 3.1.1.5
   H2O + 1-octadecanoyl-sn-glycerol 3-phosphate <-> H+ + Glycerol-3-phosphate + ocdca  (cytosol)
   Genes: WL1483_RS01220

15. Phosphatidylglycerol synthase (n-C16:0), EC 2.7.8.5
   Glycerol-3-phosphate + CDP-1,2-dihexadecanoylglycerol <-> CMP + Phosphatidylglycerophosphate dihexadecanoyl  (cytosol)
   Genes: WL1483_RS12175

16. phosphatidylglycerol phosphate phosphatase (n-C16:0), EC 3.1.3.27
   H2O + Phosphatidylglycerophosphate dihexadecanoyl -> Phosphate + H+ + Phosphatidylglycerol dihexadecanoyl  (cytosol)
   Genes: WL1483_RS05195 or WL1483_RS12275

17. Phosphatidylglycerol synthase (n-C18:1), EC 2.7.8.5
   Glycerol-3-phosphate + CDP-1,2-dioctadec-11-enoylglycerol <-> CMP + Phosphatidylglycerophosphate dioctadec-11-enoyl  (cytosol)
   Genes: WL1483_RS12175

18. phosphatidylglycerol phosphate phosphatase (n-C18:1), EC 3.1.3.27
   H2O + Phosphatidylglycerophosphate dioctadec-11-enoyl -> Phosphate + H+ + Phosphatidylglycerol dioctadec-11-enoyl  (cytosol)
   Genes: WL1483_RS05195 or WL1483_RS12275

19. Lysophospholipase L2 (2-acylglycerophosphotidate, n-C18:0), EC 3.1.1.5
   H2O + 2-octadecanoyl-sn-glycerol 3-phosphate <-> 2 H+ + Glycerol-3-phosphate + ocdca  (cytosol)
   Genes: WL1483_RS01220

20. Lysophospholipase L2 (2-acylglycerophosphotidate, n-C16:1), EC 3.1.1.5
   H2O + 2-hexadec-9-enoyl-sn-glycerol 3-phosphate <-> 2 H+ + Glycerol-3-phosphate + hexadecenoate  (cytosol)
   Genes: WL1483_RS01220

21. glycerol-3-phosphate acyltransferase (C12:0), EC 2.3.1.15
   Glycerol-3-phosphate + Dodecanoyl-ACP -> ACP + 1-dodecanoyl-sn-glycerol 3-phosphate  (cytosol)
   Genes: WL1483_RS03000 and WL1483_RS10650

22. 1-tetradecanoyl-sn-glycerol 3-phosphate O-acyltransferase (n-C12:0), EC 2.3.1.51
   H+ + Dodecanoyl-ACP + 1-dodecanoyl-sn-glycerol 3-phosphate -> ACP + 1,2-didodecanoyl-sn-glycerol 3-phosphate  (cytosol)
   Genes: WL1483_RS04120

23. CDP-diacylglycerol synthetase (n-C12:0), EC 2.7.7.41
   CTP + 1,2-didodecanoyl-sn-glycerol 3-phosphate <-> PPi + H+ + CDP-1,2-didodecanoylglycerol  (cytosol)
   Genes: WL1483_RS14675

24. Phosphatidylserine syntase (n-C12:0), EC 2.7.8.8
   L-Serine + CDP-1,2-didodecanoylglycerol -> CMP + 2 H+ + phosphatidylserine didodecanoyl  (cytosol)
   Genes: WL1483_RS19505

25. Phosphatidylserine decarboxylase (n-C12:0), EC 4.1.1.65
   2 H+ + phosphatidylserine didodecanoyl <-> CO2 + phosphatidylethanolamine didodecanoyl  (cytosol)
   Genes: WL1483_RS02465

26. Phosphatidylglycerol synthase (n-C12:0), EC 2.7.8.5
   Glycerol-3-phosphate + CDP-1,2-didodecanoylglycerol <-> CMP + Phosphatidylglycerophosphate didodecanoyl  (cytosol)
   Genes: WL1483_RS12175

27. phosphatidylglycerol phosphate phosphatase (n-C14:0), EC 3.1.3.27
   H2O + Phosphatidylglycerophosphate didodecanoyl -> Phosphate + H+ + Phosphatidylglycerol didodecanoyl  (cytosol)
   Genes: WL1483_RS05195 or WL1483_RS12275

28. diacylglycerol kinase (n-C12:0), EC 2.7.1.107
   ATP + 1,2-Diacyl-sn-glycerol didodecanoyl <-> ADP + 1,2-didodecanoyl-sn-glycerol 3-phosphate  (cytosol)
   Genes: WL1483_RS10170

29. Phosphatidylglycerol synthase (n-C18:0), EC 2.7.8.5
   Glycerol-3-phosphate + CDP-1,2-dioctadecanoylglycerol <-> CMP + Phosphatidylglycerophosphate dioctadecanoyl  (cytosol)
   Genes: WL1483_RS12175

30. phosphatidylglycerol phosphate phosphatase (n-C18:0), EC 3.1.3.27
   H2O + Phosphatidylglycerophosphate dioctadecanoyl -> Phosphate + H+ + Phosphatidylglycerol dioctadecanoyl  (cytosol)
   Genes: WL1483_RS05195 or WL1483_RS12275

31. Lysophospholipase L2 (2-acylglycerophosphotidate, n-C16:0), EC 3.1.1.5
   H2O + 2-hexadecanoyl-sn-glycerol 3-phosphate <-> 2 H+ + Glycerol-3-phosphate + Palmitate  (cytosol)
   Genes: WL1483_RS01220

32. glycerol-3-phosphate acyltransferase (C14:0), EC 2.3.1.15
   Glycerol-3-phosphate + Myristoyl-ACP -> ACP + 1-tetradecanoyl-sn-glycerol 3-phosphate  (cytosol)
   Genes: WL1483_RS03000 and WL1483_RS10650

33. 1-tetradecanoyl-sn-glycerol 3-phosphate O-acyltransferase (n-C14:0), EC 2.3.1.51
   H+ + Myristoyl-ACP + 1-tetradecanoyl-sn-glycerol 3-phosphate -> ACP + 1,2-ditetradecanoyl-sn-glycerol 3-phosphate  (cytosol)
   Genes: WL1483_RS04120

34. CDP-diacylglycerol synthetase (n-C14:0), EC 2.7.7.41
   CTP + 1,2-ditetradecanoyl-sn-glycerol 3-phosphate <-> PPi + H+ + CDP-1,2-ditetradecanoylglycerol  (cytosol)
   Genes: WL1483_RS14675

35. Phosphatidylserine syntase (n-C14:0), EC 2.7.8.8
   L-Serine + CDP-1,2-ditetradecanoylglycerol -> CMP + 2 H+ + phosphatidylserine ditetradecanoyl  (cytosol)
   Genes: WL1483_RS19505

36. Phosphatidylserine decarboxylase (n-C14:0), EC 4.1.1.65
   2 H+ + phosphatidylserine ditetradecanoyl <-> CO2 + phosphatidylethanolamine ditetradecanoyl  (cytosol)
   Genes: WL1483_RS02465

37. Phosphatidylglycerol synthase (n-C14:0), EC 2.7.8.5
   Glycerol-3-phosphate + CDP-1,2-ditetradecanoylglycerol <-> CMP + Phosphatidylglycerophosphate ditetradecanoyl  (cytosol)
   Genes: WL1483_RS12175

38. phosphatidylglycerol phosphate phosphatase (n-C14:0), EC 3.1.3.27
   H2O + Phosphatidylglycerophosphate ditetradecanoyl -> Phosphate + H+ + Phosphatidylglycerol ditetradecanoyl  (cytosol)
   Genes: WL1483_RS05195 or WL1483_RS12275

39. diacylglycerol kinase (n-C14:0), EC 2.7.1.107
   ATP + 1,2-Diacyl-sn-glycerol ditetradecanoyl <-> ADP + 1,2-ditetradecanoyl-sn-glycerol 3-phosphate  (cytosol)
   Genes: WL1483_RS10170

40. Lysophospholipase L1 (2-acylglycerophosphotidate, n-C14:0) (periplasm), EC 3.1.1.5
   H2O + 1-tetradecanoyl-sn-glycerol 3-phosphate <-> H+ + Glycerol-3-phosphate + Myristic acid  (cytosol)
   Genes: WL1483_RS01220

41. glycerol-3-phosphate acyltransferase (C18:1), EC 2.3.1.15
   2 H+ + Glycerol-3-phosphate + Octadecenoyl-ACP -> ACP + 1-octadec-11-enoyl-sn-glycerol 3-phosphate  (cytosol)
   Genes: WL1483_RS03000 and WL1483_RS10650

42. 1-octadec-7-enoyl-sn-glycerol 3-phosphate O-acyltransferase (n-C18:1), EC 2.3.1.51
   H+ + Octadecenoyl-ACP + 1-octadec-11-enoyl-sn-glycerol 3-phosphate -> ACP + 1,2-dioctadec-11-enoyl-sn-glycerol 3-phosphate  (cytosol)
   Genes: WL1483_RS04120

43. diacylglycerol kinase (n-C18:1), EC 2.7.1.107
   ATP + 1,2-Diacyl-sn-glycerol dioctadec-11-enoyl <-> ADP + 1,2-dioctadec-11-enoyl-sn-glycerol 3-phosphate  (cytosol)
   Genes: WL1483_RS10170

44. CDP-diacylglycerol synthetase (n-C18:1), EC 2.7.7.41
   CTP + 1,2-dioctadec-11-enoyl-sn-glycerol 3-phosphate <-> PPi + H+ + CDP-1,2-dioctadec-11-enoylglycerol  (cytosol)
   Genes: WL1483_RS14675

45. Phosphatidylserine syntase (n-C18:1), EC 2.7.8.8
   L-Serine + CDP-1,2-dioctadec-11-enoylglycerol -> CMP + 2 H+ + phosphatidylserine dioctadec-11-enoyl  (cytosol)
   Genes: WL1483_RS19505

46. Phosphatidylserine decarboxylase (n-C18:1), EC 4.1.1.65
   2 H+ + phosphatidylserine dioctadec-11-enoyl <-> CO2 + phosphatidylethanolamine dioctadec-11-enoyl  (cytosol)
   Genes: WL1483_RS02465

47. Phosphatidylglycerol synthase (n-C14:1), EC 2.7.8.5
   Glycerol-3-phosphate + CDP-1,2-ditetradec-7-enoylglycerol <-> CMP + Phosphatidylglycerophosphate ditetradec-7-enoyl  (cytosol)
   Genes: WL1483_RS12175

48. phosphatidylglycerol phosphate phosphatase (n-C14:1), EC 3.1.3.27
   H2O + Phosphatidylglycerophosphate ditetradec-7-enoyl -> Phosphate + H+ + Phosphatidylglycerol ditetradec-7-enoyl  (cytosol)
   Genes: WL1483_RS05195 or WL1483_RS12275

49. Lysophospholipase L2 (2-acylglycerophosphotidate, n-C14:0), EC 3.1.1.5
   H2O + 2-tetradecanoyl-sn-glycerol 3-phosphate <-> 2 H+ + Glycerol-3-phosphate + Myristic acid  (cytosol)
   Genes: WL1483_RS01220

50. glycerol-3-phosphate acyltransferase (C14:1), EC 2.3.1.15
   2 H+ + Glycerol-3-phosphate + Tetradecenoyl-ACP -> ACP + 1-tetradec-7-enoyl-sn-glycerol 3-phosphate  (cytosol)
   Genes: WL1483_RS03000 and WL1483_RS10650

51. Lysophospholipase L1 (2-acylglycerophosphotidate, n-C14:1) (periplasm), EC 3.1.1.5
   H2O + 1-tetradec-7-enoyl-sn-glycerol 3-phosphate -> 2 H+ + Glycerol-3-phosphate + tetradecenoate  (cytosol)
   Genes: WL1483_RS01220

52. glycerol-3-phosphate acyltransferase (C16:1), EC 2.3.1.15
   2 H+ + Glycerol-3-phosphate + Hexadecenoyl-ACP -> ACP + 1-hexadec-9-enoyl-sn-glycerol 3-phosphate  (cytosol)
   Genes: WL1483_RS03000 and WL1483_RS10650

53. 1-hexadec-7-enoyl-sn-glycerol 3-phosphate O-acyltransferase (n-C16:1), EC 2.3.1.51
   H+ + Hexadecenoyl-ACP + 1-hexadec-9-enoyl-sn-glycerol 3-phosphate -> ACP + 1,2-dihexadec-9-enoyl-sn-glycerol 3-phosphate  (cytosol)
   Genes: WL1483_RS04120

54. CDP-diacylglycerol synthetase (n-C16:1), EC 2.7.7.41
   CTP + 1,2-dihexadec-9-enoyl-sn-glycerol 3-phosphate <-> PPi + H+ + CDP-1,2-dihexadec-9-enoylglycerol  (cytosol)
   Genes: WL1483_RS14675

55. Phosphatidylserine syntase (n-C16:1), EC 2.7.8.8
   L-Serine + CDP-1,2-dihexadec-9-enoylglycerol -> CMP + 2 H+ + phosphatidylserine dihexadec-9-enoyl  (cytosol)
   Genes: WL1483_RS19505

56. Phosphatidylserine decarboxylase (n-C16:1), EC 4.1.1.65
   2 H+ + phosphatidylserine dihexadec-9-enoyl <-> CO2 + phosphatidylethanolamine dihexadec-9enoyl  (cytosol)
   Genes: WL1483_RS02465

57. Phosphatidylglycerol synthase (n-C16:1), EC 2.7.8.5
   Glycerol-3-phosphate + CDP-1,2-dihexadec-9-enoylglycerol <-> CMP + Phosphatidylglycerophosphate dihexadec-9-enoyl  (cytosol)
   Genes: WL1483_RS12175

58. phosphatidylglycerol phosphate phosphatase (n-C16:1), EC 3.1.3.27
   H2O + Phosphatidylglycerophosphate dihexadec-9-enoyl -> Phosphate + H+ + Phosphatidylglycerol dihexadec-9-enoyl  (cytosol)
   Genes: WL1483_RS05195 or WL1483_RS12275

59. diacylglycerol kinase (n-C16:1), EC 2.7.1.107
   ATP + 1,2-Diacyl-sn-glycerol dihexadec-9-enoyl <-> ADP + 1,2-dihexadec-9-enoyl-sn-glycerol 3-phosphate  (cytosol)
   Genes: WL1483_RS10170

60. Lysophospholipase L1 (2-acylglycerophosphotidate, n-C16:1) (periplasm), EC 3.1.1.5
   H2O + 1-hexadec-9-enoyl-sn-glycerol 3-phosphate <-> 2 H+ + Glycerol-3-phosphate + hexadecenoate  (cytosol)
   Genes: WL1483_RS01220

61. glycerol-3-phosphate acyltransferase (C16:0), EC 2.3.1.15
   2 H+ + Glycerol-3-phosphate + Palmitoyl-ACP -> ACP + 1-hexadecanoyl-sn-glycerol 3-phosphate  (cytosol)
   Genes: WL1483_RS03000 and WL1483_RS10650

62. 1-hexadecanoyl-sn-glycerol 3-phosphate O-acyltransferase (n-C16:0), EC 2.3.1.51
   H+ + Palmitoyl-ACP + 1-hexadecanoyl-sn-glycerol 3-phosphate -> ACP + 1,2-dihexadecanoyl-sn-glycerol 3-phosphate  (cytosol)
   Genes: WL1483_RS04120

63. diacylglycerol kinase (n-C16:0), EC 2.7.1.107
   ATP + 1,2-Diacyl-sn-glycerol dihexadecanoyl <-> ADP + 1,2-dihexadecanoyl-sn-glycerol 3-phosphate  (cytosol)
   Genes: WL1483_RS10170

64. CDP-diacylglycerol synthetase (n-C16:0), EC 2.7.7.41
   CTP + 1,2-dihexadecanoyl-sn-glycerol 3-phosphate <-> PPi + H+ + CDP-1,2-dihexadecanoylglycerol  (cytosol)
   Genes: WL1483_RS14675

65. Phosphatidylserine syntase (n-C16:0), EC 2.7.8.8
   L-Serine + CDP-1,2-dihexadecanoylglycerol -> CMP + 2 H+ + phosphatidylserine dihexadecanoyl  (cytosol)
   Genes: WL1483_RS19505

66. Phosphatidylserine decarboxylase (n-C16:0), EC 4.1.1.65
   2 H+ + phosphatidylserine dihexadecanoyl <-> CO2 + phosphatidylethanolamine dihexadecanoyl  (cytosol)
   Genes: WL1483_RS02465

67. Lysophospholipase L1 (2-acylglycerophosphoglycerol, n-C16:1) (periplasm), EC 3.1.1.5
   H2O + 1-Acyl-sn-glycero-3-phosphoglycerol hexadec-9-enoyl <-> H+ + Glycerophosphoglycerol + hexadecenoate  (cytosol)
   Genes: WL1483_RS01220

68. Glycerophosphodiester phosphodiesterase (Glycerophosphoglycerol), EC 3.1.4.46
   H2O + Glycerophosphoglycerol -> H+ + Glycerol-3-phosphate + Glycerol  (cytosol)
   Genes: WL1483_RS16545 and WL1483_RS08535

69. Lysophospholipase L2 (2-acylglycerophosphoglycerol, n-C12:0), EC 3.1.1.5
   H2O + 2-Acyl-sn-glycero-3-phosphoglycerol dodecanoyl <-> H+ + ddca + Glycerophosphoglycerol  (cytosol)
   Genes: WL1483_RS01220

70. Lysophospholipase L1 (2-acylglycerophosphoethanolamine, n-C12:0) (periplasm), EC 3.1.1.5
   H2O + 1-Acyl-sn-glycero-3-phosphoethanolamine dodecanoyl <-> H+ + Glycerophosphoethanolamine + ddca  (cytosol)
   Genes: WL1483_RS01220

71. Lysophospholipase L2 (2-acylglycerophosphoethanolamine, n-C18:1), EC 3.1.1.5
   H2O + 2-Acyl-sn-glycero-3-phosphoethanolamine octadec-11-enoyl <-> H+ + Glycerophosphoethanolamine + octadecenoate  (cytosol)
   Genes: WL1483_RS01220

72. Lysophospholipase L2 (2-acylglycerophosphoethanolamine, n-C14:0), EC 3.1.1.5
   H2O + 2-Acyl-sn-glycero-3-phosphoethanolamine tetradecanoyl <-> H+ + Glycerophosphoethanolamine + Myristic acid  (cytosol)
   Genes: WL1483_RS01220

73. Lysophospholipase L2 (2-acylglycerophosphoethanolamine, n-C18:0), EC 3.1.1.5
   H2O + 2-Acyl-sn-glycero-3-phosphoethanolamine (n-C18:0) <-> H+ + Glycerophosphoethanolamine + ocdca  (cytosol)
   Genes: WL1483_RS01220

74. Lysophospholipase L1 (2-acylglycerophosphoethanolamine, n-C14:0) (periplasm), EC 3.1.1.5
   H2O + 1-Acyl-sn-glycero-3-phosphoethanolamine tetradecanoyl <-> H+ + Glycerophosphoethanolamine + Myristic acid  (cytosol)
   Genes: WL1483_RS01220

75. sn-Glycero-3-phosphoethanolamine glycerophosphohydrolase, EC 3.1.4.2, 3.1.4.46
   H2O + Glycerophosphoethanolamine -> H+ + Glycerol-3-phosphate + Aminoethanol  (cytosol)
   Genes: WL1483_RS16545 and WL1483_RS08535

76. Lysophospholipase L1 (2-acylglycerophosphoethanolamine, n-C16:0) (periplasm), EC 3.1.1.5
   H2O + 1-Acyl-sn-glycero-3-phosphoethanolamine hexadecanoyl <-> H+ + Palmitate + Glycerophosphoethanolamine  (cytosol)
   Genes: WL1483_RS01220

77. Lysophospholipase L1 (2-acylglycerophosphoglycerol, n-C16:0) (periplasm), EC 3.1.1.5
   H2O + 1-Acyl-sn-glycero-3-phosphoglycerol hexadecanoyl <-> H+ + Palmitate + Glycerophosphoglycerol  (cytosol)
   Genes: WL1483_RS01220

78. Lysophospholipase L2 (2-acylglycerophosphoglycerol, n-C16:0), EC 3.1.1.5
   H2O + 2-Acyl-sn-glycero-3-phosphoglycerol hexadecanoyl <-> H+ + Palmitate + Glycerophosphoglycerol  (cytosol)
   Genes: WL1483_RS01220

79. Lysophospholipase L1 (2-acylglycerophosphoglycerol, n-C18:0) (periplasm), EC 3.1.1.5
   H2O + 1-Acyl-sn-glycero-3-phosphoglycerol octadecanoyl <-> H+ + ocdca + Glycerophosphoglycerol  (cytosol)
   Genes: WL1483_RS01220

80. Lysophospholipase L2 (2-acylglycerophosphoglycerol, n-C18:0), EC 3.1.1.5
   H2O + 2-Acyl-sn-glycero-3-phosphoglycerol octadecanoyl <-> H+ + ocdca + Glycerophosphoglycerol  (cytosol)
   Genes: WL1483_RS01220

81. Lysophospholipase L1 (2-acylglycerophosphoglycerol, n-C14:1) (periplasm), EC 3.1.1.5
   H2O + 1-Acyl-sn-glycero-3-phosphoglycerol tetradec-7-enoyl <-> H+ + Glycerophosphoglycerol + tetradecenoate  (cytosol)
   Genes: WL1483_RS01220

82. Lysophospholipase L2 (2-acylglycerophosphoglycerol, n-C14:0), EC 3.1.1.5
   H2O + 2-Acyl-sn-glycero-3-phosphoglycerol tetradecanoyl <-> H+ + Glycerophosphoglycerol + Myristic acid  (cytosol)
   Genes: WL1483_RS01220

83. Lysophospholipase L2 (2-acylglycerophosphoglycerol, n-C18:1), EC 3.1.1.5
   H2O + 2-Acyl-sn-glycero-3-phosphoglycerol octadec-11-enoyl <-> H+ + Glycerophosphoglycerol + octadecenoate  (cytosol)
   Genes: WL1483_RS01220

84. Lysophospholipase L1 (2-acylglycerophosphoglycerol, n-C12:0) (periplasm), EC 3.1.1.5
   H2O + 1-Acyl-sn-glycero-3-phosphoglycerol dodecanoyl <-> H+ + ddca + Glycerophosphoglycerol  (cytosol)
   Genes: WL1483_RS01220

85. Lysophospholipase L1 (2-acylglycerophosphoglycerol, n-C14:0) (periplasm), EC 3.1.1.5
   H2O + 1-Acyl-sn-glycero-3-phosphoglycerol tetradecanoyl <-> H+ + Glycerophosphoglycerol + Myristic acid  (cytosol)
   Genes: WL1483_RS01220

86. Lysophospholipase L1 (2-acylglycerophosphoglycerol, n-C18:1) (periplasm), EC 3.1.1.5
   H2O + 1-Acyl-sn-glycero-3-phosphoglycerol octadec-11-enoyl <-> H+ + Glycerophosphoglycerol + octadecenoate  (cytosol)
   Genes: WL1483_RS01220

87. Lysophospholipase L2 (2-acylglycerophosphoglycerol, n-C16:1), EC 3.1.1.5
   H2O + 2-Acyl-sn-glycero-3-phosphoglycerol hexadec-9-enoyl <-> H+ + Glycerophosphoglycerol + hexadecenoate  (cytosol)
   Genes: WL1483_RS01220

88. Lysophospholipase L2 (2-acylglycerophosphoethanolamine, n-C16:1), EC 3.1.1.5
   H2O + 2-Acyl-sn-glycero-3-phosphoethanolamine hexadec-9-enoyl <-> H+ + Glycerophosphoethanolamine + hexadecenoate  (cytosol)
   Genes: WL1483_RS01220

89. Lysophospholipase L1 (2-acylglycerophosphoethanolamine, n-C14:1) (periplasm), EC 3.1.1.5
   H2O + 1-Acyl-sn-glycero-3-phosphoethanolamine tetradec-7-enoyl <-> H+ + Glycerophosphoethanolamine + tetradecenoate  (cytosol)
   Genes: WL1483_RS01220

90. 1-tetradec-7-enoyl-sn-glycerol 3-phosphate O-acyltransferase (n-C14:1), EC 2.3.1.51
   H+ + Tetradecenoyl-ACP + 1-tetradec-7-enoyl-sn-glycerol 3-phosphate -> ACP + 1,2-ditetradec-7-enoyl-sn-glycerol 3-phosphate  (cytosol)
   Genes: WL1483_RS04120

91. diacylglycerol kinase (n-C14:1), EC 2.7.1.107
   ATP + 1,2-Diacyl-sn-glycerol ditetradec-7-enoyl <-> ADP + 1,2-ditetradec-7-enoyl-sn-glycerol 3-phosphate  (cytosol)
   Genes: WL1483_RS10170

92. CDP-diacylglycerol synthetase (n-C14:1), EC 2.7.7.41
   CTP + 1,2-ditetradec-7-enoyl-sn-glycerol 3-phosphate <-> PPi + H+ + CDP-1,2-ditetradec-7-enoylglycerol  (cytosol)
   Genes: WL1483_RS14675

93. Phosphatidylserine syntase (n-C14:1), EC 2.7.8.8
   L-Serine + CDP-1,2-ditetradec-7-enoylglycerol -> CMP + 2 H+ + phosphatidylserine ditetradec-7-enoyl  (cytosol)
   Genes: WL1483_RS19505

94. Phosphatidylserine decarboxylase (n-C14:1), EC 4.1.1.65
   2 H+ + phosphatidylserine ditetradec-7-enoyl <-> CO2 + phosphatidylethanolamine ditetradec-7-enoyl  (cytosol)
   Genes: WL1483_RS02465

95. 1-octadecanoyl-sn-glycerol 3-phosphate O-acyltransferase (n-C18:0), EC 2.3.1.51
   2 H+ + Octadecanoyl-ACP + 1-octadecanoyl-sn-glycerol 3-phosphate -> ACP + 1,2-dioctadecanoyl-sn-glycerol 3-phosphate  (cytosol)
   Genes: WL1483_RS04120

96. CDP-diacylglycerol synthetase (n-C18:0), EC 2.7.7.41
   CTP + 1,2-dioctadecanoyl-sn-glycerol 3-phosphate <-> PPi + H+ + CDP-1,2-dioctadecanoylglycerol  (cytosol)
   Genes: WL1483_RS14675

97. Phosphatidylserine syntase (n-C18:0), EC 2.7.8.8
   L-Serine + CDP-1,2-dioctadecanoylglycerol -> CMP + 2 H+ + phosphatidylserine dioctadecanoyl  (cytosol)
   Genes: WL1483_RS19505

98. Phosphatidylserine decarboxylase (n-C18:0), EC 4.1.1.65
   2 H+ + phosphatidylserine dioctadecanoyl <-> CO2 + phosphatidylethanolamine dioctadecanoyl  (cytosol)
   Genes: WL1483_RS02465

99. diacylglycerol kinase (n-C18:0), EC 2.7.1.107
   ATP + 1,2-Diacyl-sn-glycerol dioctadecanoyl <-> ADP + 1,2-dioctadecanoyl-sn-glycerol 3-phosphate  (cytosol)
   Genes: WL1483_RS10170

100. sn-Glycero-3-phosphocholine glycerophosphohydrolase, EC 3.1.4.2, 3.1.4.46
   H2O + Glycerophosphocholine -> H+ + Glycerol-3-phosphate + Choline  (cytosol)
   Genes: WL1483_RS16545 and WL1483_RS08535

101. Lysophospholipase L2 (2-acylglycerophosphoglycerol, n-C14:1), EC 3.1.1.5
   H2O + 2-Acyl-sn-glycero-3-phosphoglycerol tetradec-7-enoyl -> H+ + Glycerophosphoglycerol + tetradecenoate  (cytosol)
   Genes: WL1483_RS01220

102. Lysophospholipase L2 (2-acylglycerophosphoethanolamine, n-C14:1), EC 3.1.1.5
   H2O + 2-Acyl-sn-glycero-3-phosphoethanolamine tetradec-7-enoyl -> H+ + Glycerophosphoethanolamine + tetradecenoate  (cytosol)
   Genes: WL1483_RS01220

103. Lysophospholipase L1 (2-acylglycerophosphoethanolamine, n-C18:0) (periplasm), EC 3.1.1.5
   H2O + H+ + L-2-Lysophosphatidylethanolamine -> Glycerophosphoethanolamine + ocdca  (cytosol)
   Genes: WL1483_RS01220

104. Lysophospholipase L2 (2-acylglycerophosphotidate, n-C14:1), EC 3.1.1.5
   H2O + 2-tetradec-7-enoyl-sn-glycerol 3-phosphate -> 2 H+ + Glycerol-3-phosphate + tetradecenoate  (cytosol)
   Genes: WL1483_RS01220